glycogendegradationI in an organism or community that the file does not name
Subsystem of PlantCoreMetabolism v1.3.0 (NAMlab/PlantEd), a genome-scale metabolic model of an organism or community that the file does not name. It holds 12 reactions.

reaction | equation | compartment | EC | gene rule | PMID
PHOSPHOGLUCMUT-RXN:|Phosphoglucomutase| | GLC-1-P <=> GLC-6-P | plastid | 5.4.2.2 | - | -
PHOSPHOGLUCMUT-RXN:|Phosphoglucomutase| | GLC-1-P <=> GLC-6-P | cytoplasm | 5.4.2.2 | - | -
GLUCOKIN-RXN:Glucokinase | GLC + ATP => 0.85 H+ + GLC-6-P + ADP | cytoplasm | 2.7.1.2 | - | -
GLUCOKIN-RXN:Glucokinase | GLC + ATP => 0.9 H+ + GLC-6-P + ADP | plastid | 2.7.1.2 | - | -
PHOSPHOGLUCMUT-RXN:|Phosphoglucomutase| | GLC-1-P <=> GLC-6-P | plastid | 5.4.2.2 | - | -
PHOSPHOGLUCMUT-RXN:|Phosphoglucomutase| | GLC-1-P <=> GLC-6-P | cytoplasm | 5.4.2.2 | - | -
GLUCOKIN-RXN:Glucokinase | GLC + ATP => 0.85 H+ + GLC-6-P + ADP | cytoplasm | 2.7.1.2 | - | -
GLUCOKIN-RXN:Glucokinase | GLC + ATP => 0.9 H+ + GLC-6-P + ADP | plastid | 2.7.1.2 | - | -
PHOSPHOGLUCMUT-RXN:|Phosphoglucomutase| | GLC-1-P <=> GLC-6-P | plastid | 5.4.2.2 | - | -
PHOSPHOGLUCMUT-RXN:|Phosphoglucomutase| | GLC-1-P <=> GLC-6-P | cytoplasm | 5.4.2.2 | - | -
GLUCOKIN-RXN:Glucokinase | GLC + ATP => 0.85 H+ + GLC-6-P + ADP | cytoplasm | 2.7.1.2 | - | -
GLUCOKIN-RXN:Glucokinase | GLC + ATP => 0.9 H+ + GLC-6-P + ADP | plastid | 2.7.1.2 | - | -